beta-Alanine metabolism in Methylophaga frappieri
Subsystem of KBase model GCF_000260965.1, a genome-scale metabolic model of Methylophaga frappieri. It holds 4 reactions and 7 genes.
The model file names no subsystems; reactions are grouped by the subsystem or pathway that their identifiers have in BiGG, VMH, KEGG or MetaCyc, so a group may be only a fragment of its pathway.

1. 3-Hydroxypropionyl-CoA hydro-lyase, EC 4.2.1.116, 4.2.1.17
   3-Hydroxypropanoyl-CoA <-> H2O + Acrylyl-CoA  (cytosol)
   Genes: Q7C_RS06935
   KEGG R03045

2. L-aspartate 1-carboxy-lyase (beta-alanine-forming), EC 4.1.1.11, 4.1.1.15
   L-Aspartate + H+ -> CO2 + beta-Alanine  (cytosol)
   Genes: Q7C_RS11750
   KEGG R00489

3. 3-aminopropanal:NAD+ oxidoreductase, EC 1.2.1.-, 1.2.1.19, 1.2.1.3
   NADH + 2 H+ + beta-Alanine <-> H2O + NAD + 3-Aminopropanal  (cytosol)
   Genes: Q7C_RS00250 and Q7C_RS04605 and Q7C_RS09885 and Q7C_RS03740
   KEGG R00904

4. (R)-Pantoate:beta-alanine ligase (AMP-forming), EC 6.3.2.1
   ATP + beta-Alanine + Pantoate -> PPi + AMP + 2 H+ + PAN  (cytosol)
   Genes: Q7C_RS11745
   KEGG R02473

Genes: Q7C_RS06935, Q7C_RS11750, Q7C_RS00250, Q7C_RS04605, Q7C_RS09885, Q7C_RS03740, Q7C_RS11745